EMBL GEMs Clostridium saccharolyticum WM1: Nitrogen metabolism
Organism: Clostridium saccharolyticum WM1
5 reactions and 6 genes.
The model file names no subsystems; reactions are grouped by the subsystem or pathway that their identifiers have in BiGG, VMH, KEGG or MetaCyc, so a group may be only a fragment of its pathway.

1. Allantoinase, EC 3.5.2.5
   Allantoin + H2O -> Allantoate + H+  (cytosol)
   Genes: WP_013273578.1

2. Carbamate kinase, EC 2.7.2.2
   ATP + CO2 + Ammonium <-> ADP + Carbamoyl phosphate + 2 H+  (cytosol)
   Genes: WP_013271742.1

3. GLYCL 2, EC 2.1.2.10
   CO2 + 5,10-Methylenetetrahydrofolate + NADH + Ammonium -> Glycine + NAD+ + 5,6,7,8-Tetrahydrofolate  (cytosol)
   Genes: WP_013272214.1

4. Nitric oxide reductase (rubredoxin)
   2 H+ + 2 Nitric oxide + 2 Rubredoxin reduced -> H2O + Nitrous oxide + 2 Rubredoxin oxidized  (cytosol)
   Genes: (WP_013271649.1 and WP_013272313.1) or (WP_013271649.1 and WP_013274655.1)

5. Ureidoglycolate hydrolase, EC 3.5.3.19
   2 H+ + H2O + (-)-Ureidoglycolate -> CO2 + Glyoxylate + 2 Ammonium  (cytosol)